Pathway: Nucleotide metabolism - Cyclobacterium amurskyense
KEGG pathway camu01232
Organism: Cyclobacterium amurskyense (Prokaryotes > Bacteria > Bacteroidota > Cyclobacterium)
Genes are placed on KEGG's reference pathway by orthology. The organism may not use every step.
Only part of this genome's gene assignments is listed here.
Class: Pathway map

## Deoxyribonucleotide biosynthesis, ADP/GDP/CDP/UDP => dATP/dGTP/dCTP/dUTP (module M00053, complete in this genome)
(1) ADP => dADP. dADP + Thioredoxin disulfide + H2O <=> Thioredoxin + ADP (R02017, EC 1.17.4.1). Catalysed by ribonucleoside-diphosphate reductase alpha chain: CA2015_2083; ribonucleoside-diphosphate reductase beta chain: CA2015_2084.
(2) dADP <=> dATP. ATP + dADP <=> ADP + dATP (R01137, EC 2.7.4.6). Catalysed by nucleoside-diphosphate kinase: CA2015_1578.
(3) New starting compound: GDP => dGDP. dGDP + Thioredoxin disulfide + H2O <=> GDP + Thioredoxin (R02019, EC 1.17.4.1). Catalysed by ribonucleoside-diphosphate reductase alpha chain: CA2015_2083; ribonucleoside-diphosphate reductase beta chain: CA2015_2084.
(4) dGDP <=> dGTP. ATP + dGDP <=> ADP + dGTP (R01857, EC 2.7.4.6). Catalysed by nucleoside-diphosphate kinase: CA2015_1578.
(5) New starting compound: CDP => dCDP. dCDP + Thioredoxin disulfide + H2O <=> Thioredoxin + CDP (R02024, EC 1.17.4.1). Catalysed by ribonucleoside-diphosphate reductase alpha chain: CA2015_2083; ribonucleoside-diphosphate reductase beta chain: CA2015_2084.
(6) dCDP <=> dCTP. ATP + dCDP <=> ADP + dCTP (R02326, EC 2.7.4.6). Catalysed by nucleoside-diphosphate kinase: CA2015_1578.
(7) New starting compound: UDP <=> dUDP. dUDP + Thioredoxin disulfide + H2O <=> Thioredoxin + UDP (R02018, EC 1.17.4.1). Catalysed by ribonucleoside-diphosphate reductase alpha chain: CA2015_2083; ribonucleoside-diphosphate reductase beta chain: CA2015_2084.
(8) dUDP <=> dUTP. ATP + dUDP <=> ADP + dUTP (R02331, EC 2.7.4.6). Catalysed by nucleoside-diphosphate kinase: CA2015_1578.

## Pyrimidine ribonucleotide biosynthesis, UMP => UDP/UTP,CDP/CTP (module M00052, complete in this genome)
(1) UMP <=> UDP. ATP + UMP <=> ADP + UDP (R00158, EC 2.7.4.22). Catalysed by uridylate kinase: CA2015_2501.
(2) UDP <=> UTP. ATP + UDP <=> ADP + UTP (R00156, EC 2.7.4.6). Catalysed by nucleoside-diphosphate kinase: CA2015_1578.
(3) UTP => CTP. ATP + UTP + Ammonia <=> ADP + Orthophosphate + CTP (R00571, EC 6.3.4.2). Catalysed by CTP synthase: CA2015_4341. Alternatively: ATP + UTP + L-Glutamine + H2O <=> ADP + Orthophosphate + CTP + L-Glutamate (R00573, EC 6.3.4.2). Catalysed by CTP synthase: CA2015_4341.
(4) CTP <=> CDP. ATP + CDP <=> ADP + CTP (R00570, EC 2.7.4.6). Catalysed by nucleoside-diphosphate kinase: CA2015_1578.

## Adenine ribonucleotide biosynthesis, IMP => ADP,ATP (module M00049, complete in this genome)
(1) IMP => N6-(1,2-Dicarboxyethyl)-AMP. Reaction R01135.
(2) N6-(1,2-Dicarboxyethyl)-AMP => AMP. N6-(1,2-Dicarboxyethyl)-AMP <=> Fumarate + AMP (R01083, EC 4.3.2.2). Catalysed by adenylosuccinate lyase: CA2015_0635.
(3) AMP <=> ADP. ATP + AMP <=> 2 ADP (R00127, EC 2.7.4.3). Catalysed by adenylate kinase: CA2015_0971.
(4) ADP <=> ATP. ATP + NDP <=> ADP + Nucleoside triphosphate (R00331, EC 2.7.4.6). Catalysed by nucleoside-diphosphate kinase: CA2015_1578.

## Pyrimidine deoxyribonucleotide biosynthesis, UDP => dTTP (module M00938, partly present)
(1) UDP <=> dUDP. Reaction R02018 (CA2015_2083, CA2015_2084), as in step 7 of module M00053.
(2) dUDP <=> dUTP. Reaction R02331 (CA2015_1578), as in step 8 of module M00053.
(3) dUTP => dUMP. dUTP + H2O <=> dUMP + Diphosphate (R02100, EC 3.6.1.23). Catalysed by dUTP diphosphatase: CA2015_0374.
(4) dUMP => dTMP. dUMP + 5,10-Methylenetetrahydrofolate <=> Dihydrofolate + dTMP (R02101, EC 2.1.1.45). Catalysed by thymidylate synthase: CA2015_4732.
(5) dTMP => dTDP. Reaction R02094.
(6) dTDP <=> dTTP. ATP + dTDP <=> ADP + dTTP (R02093, EC 2.7.4.6). Catalysed by nucleoside-diphosphate kinase: CA2015_1578.

## Guanine ribonucleotide biosynthesis, IMP => GDP,GTP (module M00050, partly present)
(1) IMP => Xanthosine 5'-phosphate. IMP + NAD+ + H2O <=> Xanthosine 5'-phosphate + NADH + H+ (R01130, EC 1.1.1.205). Catalysed by IMP dehydrogenase: CA2015_1583, CA2015_3807.
(2) Xanthosine 5'-phosphate => GMP. Reaction R01230 or R01231.
(3) GMP <=> GDP. Reaction R00332.
(4) GDP <=> GTP. ATP + GDP <=> ADP + GTP (R00330, EC 2.7.4.6). Catalysed by nucleoside-diphosphate kinase: CA2015_1578.

## Guanine ribonucleotide degradation, GMP => Urate (module M00959, partly present)
(1) GMP => Guanosine. GMP + H2O <=> Guanosine + Orthophosphate (R01227, EC 3.1.3.5). Catalysed by 5'-nucleotidase: CA2015_1329; 5'/3'-nucleotidase: CA2015_3325.
(2) Guanosine <=> Guanine. Guanosine + Orthophosphate <=> Guanine + alpha-D-Ribose 1-phosphate (R02147, EC 2.4.2.1). Catalysed by purine-nucleoside phosphorylase: CA2015_2653.
(3) Guanine => Xanthine. Reaction R01676.
(4) Xanthine => Urate. Reaction R02103 or R02107.

## Further reactions
- IMP => Inosine. IMP + H2O <=> Inosine + Orthophosphate (R01126, EC 3.1.3.5). Catalysed by 5'-nucleotidase: CA2015_1329; 5'/3'-nucleotidase: CA2015_3325.
- AMP => Adenosine. AMP + H2O <=> Adenosine + Orthophosphate (R00183, EC 3.1.3.5). Catalysed by 5'-nucleotidase: CA2015_1329; 5'/3'-nucleotidase: CA2015_3325.
- Inosine <=> Hypoxanthine. Inosine + Orthophosphate <=> Hypoxanthine + alpha-D-Ribose 1-phosphate (R01863, EC 2.4.2.1). Catalysed by purine-nucleoside phosphorylase: CA2015_2653.
- dGMP => Deoxyguanosine. dGMP + H2O <=> Deoxyguanosine + Orthophosphate (R01968, EC 3.1.3.5). Catalysed by 5'-nucleotidase: CA2015_1329; 5'/3'-nucleotidase: CA2015_3325.
- Deoxyguanosine <=> Guanine. Deoxyguanosine + Orthophosphate <=> Guanine + 2-Deoxy-D-ribose 1-phosphate (R01969, EC 2.4.2.1). Catalysed by purine-nucleoside phosphorylase: CA2015_2653.
- Cytosine => Uracil. Cytosine + H2O <=> Uracil + Ammonia (R00974, EC 3.5.4.1). Catalysed by cytosine/creatinine deaminase: CA2015_1406.
- Uracil => UMP. UMP + Diphosphate <=> Uracil + 5-Phospho-alpha-D-ribose 1-diphosphate (R00966, EC 2.4.2.9). Catalysed by uracil phosphoribosyltransferase: CA2015_0975; pyrimidine operon attenuation protein / uracil phosphoribosyltransferase: CA2015_1792, CA2015_2752.
- UMP => Uridine. UMP + H2O <=> Uridine + Orthophosphate (R00963, EC 3.1.3.5). Catalysed by 5'-nucleotidase: CA2015_1329; 5'/3'-nucleotidase: CA2015_3325.
- Uridine => UMP. ATP + Uridine <=> ADP + UMP (R00964, EC 2.7.1.48). Catalysed by uridine kinase: CA2015_1414.
- Uridine => UMP. GTP + Uridine <=> GDP + UMP (R00968, EC 2.7.1.48). Catalysed by uridine kinase: CA2015_1414.
- Uridine <=> Uracil. Uridine + Orthophosphate <=> Uracil + alpha-D-Ribose 1-phosphate (R01876, EC 2.4.2.3). Catalysed by uridine phosphorylase: CA2015_1949.
- CMP => Cytidine. CMP + H2O <=> Cytidine + Orthophosphate (R00511, EC 3.1.3.5). Catalysed by 5'-nucleotidase: CA2015_1329; 5'/3'-nucleotidase: CA2015_3325.
- Cytidine => CMP. ATP + Cytidine <=> ADP + CMP (R00513, EC 2.7.1.48). Catalysed by uridine kinase: CA2015_1414.
- CMP <=> CDP. ATP + CMP <=> ADP + CDP (R00512, EC 2.7.4.25). Catalysed by CMP/dCMP kinase: CA2015_1938.
- Cytidine => CMP. GTP + Cytidine <=> GDP + CMP (R00517, EC 2.7.1.48). Catalysed by uridine kinase: CA2015_1414.
- Cytidine => Uridine. Cytidine + H2O <=> Uridine + Ammonia (R01878, EC 3.5.4.5). Catalysed by cytidine deaminase: CA2015_1788.
- dCMP => dUMP. dCMP + H2O <=> dUMP + Ammonia (R01663, EC 3.5.4.12). Catalysed by dCMP deaminase: CA2015_0219.
- dUMP => Deoxyuridine. dUMP + H2O <=> Deoxyuridine + Orthophosphate (R02102, EC 3.1.3.5). Catalysed by 5'-nucleotidase: CA2015_1329; 5'/3'-nucleotidase: CA2015_3325.
- Deoxyuridine => dUMP. ATP + Deoxyuridine <=> ADP + dUMP (R02099, EC 2.7.1.21). Catalysed by thymidine kinase: CA2015_0164.
- dCMP => Deoxycytidine. dCMP + H2O <=> Deoxycytidine + Orthophosphate (R01664, EC 3.1.3.5). Catalysed by 5'-nucleotidase: CA2015_1329; 5'/3'-nucleotidase: CA2015_3325.
- Deoxycytidine => dCMP. ATP + Deoxycytidine <=> ADP + dCMP (R01666, EC 2.7.1.74). Catalysed by deoxyadenosine/deoxycytidine kinase: CA2015_4360.
- dCMP <=> dCDP. ATP + dCMP <=> ADP + dCDP (R01665, EC 2.7.4.25). Catalysed by CMP/dCMP kinase: CA2015_1938.
- Deoxycytidine => Deoxyuridine. Deoxycytidine + H2O <=> Deoxyuridine + Ammonia (R02485, EC 3.5.4.5). Catalysed by cytidine deaminase: CA2015_1788.
- dTMP => Thymidine. dTMP + H2O <=> Thymidine + Orthophosphate (R01569, EC 3.1.3.5). Catalysed by 5'-nucleotidase: CA2015_1329; 5'/3'-nucleotidase: CA2015_3325.
- Thymidine => dTMP. ATP + Thymidine <=> ADP + dTMP (R01567, EC 2.7.1.21). Catalysed by thymidine kinase: CA2015_0164.
- dTTP => dTMP. dTTP + H2O <=> dTMP + Diphosphate (R11323, EC 3.6.1.-). Catalysed by nucleoside triphosphate pyrophosphatase: CA2015_4300.
- Adenosine <=> Adenine. Adenosine + Orthophosphate <=> Adenine + alpha-D-Ribose 1-phosphate (R01561, EC 2.4.2.1). Catalysed by purine-nucleoside phosphorylase: CA2015_2653.
- Xanthosine 5'-phosphate => Xanthosine. Xanthosine 5'-phosphate + H2O <=> Xanthosine + Orthophosphate (R02719, EC 3.1.3.5). Catalysed by 5'-nucleotidase: CA2015_1329; 5'/3'-nucleotidase: CA2015_3325.
- Xanthosine <=> Xanthine. Xanthosine + Orthophosphate <=> Xanthine + alpha-D-Ribose 1-phosphate (R02297, EC 2.4.2.1). Catalysed by purine-nucleoside phosphorylase: CA2015_2653.
- UTP => UMP. UTP + H2O <=> UMP + Diphosphate (R00662, EC 3.6.1.-). Catalysed by nucleoside triphosphate pyrophosphatase: CA2015_4300.
- CTP => CMP. CTP + H2O <=> CMP + Diphosphate (R00515, EC 3.6.1.-). Catalysed by nucleoside triphosphate pyrophosphatase: CA2015_4300.
- dIDP <=> dITP. ATP + dIDP <=> ADP + dITP (R03530, EC 2.7.4.6). Catalysed by nucleoside-diphosphate kinase: CA2015_1578.
- 2'-Deoxyinosine 5'-phosphate => Deoxyinosine. 2'-Deoxyinosine 5'-phosphate + H2O <=> Deoxyinosine + Orthophosphate (R12958, EC 3.1.3.5). Catalysed by 5'-nucleotidase: CA2015_1329; 5'/3'-nucleotidase: CA2015_3325.
- Deoxyinosine <=> Hypoxanthine. Deoxyinosine + Orthophosphate <=> Hypoxanthine + 2-Deoxy-D-ribose 1-phosphate (R02748, EC 2.4.2.1). Catalysed by purine-nucleoside phosphorylase: CA2015_2653.
- IDP <=> ITP. ATP + IDP <=> ADP + ITP (R00722, EC 2.7.4.6). Catalysed by nucleoside-diphosphate kinase: CA2015_1578.
- dAMP <=> dADP. ATP + dAMP <=> ADP + dADP (R01547, EC 2.7.4.3). Catalysed by adenylate kinase: CA2015_0971.
- dAMP => Deoxyadenosine. dAMP + H2O <=> Deoxyadenosine + Orthophosphate (R02088, EC 3.1.3.5). Catalysed by 5'-nucleotidase: CA2015_1329; 5'/3'-nucleotidase: CA2015_3325.
- Deoxyadenosine => dAMP. ATP + Deoxyadenosine <=> ADP + dAMP (R02089, EC 2.7.1.76). Catalysed by deoxyadenosine/deoxycytidine kinase: CA2015_4360.
- Deoxyadenosine <=> Adenine. Deoxyadenosine + Orthophosphate <=> Adenine + 2-Deoxy-D-ribose 1-phosphate (R02557, EC 2.4.2.1). Catalysed by purine-nucleoside phosphorylase: CA2015_2653.

## Modules complete in this genome
- Adenine ribonucleotide biosynthesis, IMP => ADP,ATP (M00049)
- Pyrimidine ribonucleotide biosynthesis, UMP => UDP/UTP,CDP/CTP (M00052)
- Deoxyribonucleotide biosynthesis, ADP/GDP/CDP/UDP => dATP/dGTP/dCTP/dUTP (M00053)
